One subsystem of R_bromii_L263 (cumbof/muODE), a genome-scale metabolic model of an organism or community that the file does not name: 43 reactions and 3 genes.

1. Succinyl-CoA:acetyl-CoA C-acyltransferase, EC 2.3.1.16, 2.3.1.9
   CoA + 3-Oxoadipyl-CoA → Acetyl-CoA + Succinyl-CoA  (cytosol)
   Genes: NZ_DS480316_1_36

2. Propanoyl-CoA:(acceptor) 2,3-oxidoreductase, EC 1.3.8.1
   2 H+ + FAD + Propionyl-CoA → Acrylyl-CoA + FADH2  (cytosol)
   Genes: NZ_DS480316_1_39

3. 3-Hydroxypropionyl-CoA hydro-lyase, EC 4.2.1.116
   3-Hydroxypropanoyl-CoA ⇌ H2O + Acrylyl-CoA  (cytosol)

4. Palmitoyl-CoA:oxygen 2-oxidoreductase, EC 1.3.8.7
   H+ + FAD + Palmitoyl-CoA → FADH2 + (2E)-Hexadecenoyl-CoA  (cytosol)
   Genes: NZ_DS480316_1_39

5. (S)-3-Hydroxyhexadecanoyl-CoA hydro-lyase, EC 4.2.1.74
   (S)-3-Hydroxyhexadecanoyl-CoA ⇌ H2O + (2E)-Hexadecenoyl-CoA  (cytosol)

6. (S)-3-Hydroxybutanoyl-CoA:NAD+ oxidoreductase, EC 1.1.1.35
   NAD + (S)-3-Hydroxybutyryl-CoA ⇌ H+ + NADH + Acetoacetyl-CoA  (cytosol)
   Genes: NZ_DS480316_1_38

7. Octanoyl-CoA:oxygen 2-oxidoreductase, EC 1.3.8.7
   H+ + FAD + Octanoyl-CoA ⇌ FADH2 + (2E)-Octenoyl-CoA  (cytosol)
   Genes: NZ_DS480316_1_39

8. (S)-Hydroxyoctanoyl-CoA hydro-lyase, EC 4.2.1.74
   (S)-Hydroxyoctanoyl-CoA ⇌ H2O + (2E)-Octenoyl-CoA  (cytosol)

9. Lauroyl-CoA:(acceptor) 2,3-oxidoreductase, EC 1.3.8.7
   H+ + FAD + Lauroyl-CoA ⇌ FADH2 + (2E)-Dodecenoyl-CoA  (cytosol)
   Genes: NZ_DS480316_1_39

10. (S)-3-Hydroxydodecanoyl-CoA hydro-lyase, EC 4.2.1.74
   (S)-3-Hydroxydodecanoyl-CoA ⇌ H2O + (2E)-Dodecenoyl-CoA  (cytosol)

11. Tetradecanoyl-CoA:(acceptor) 2,3-oxidoreductase, EC 1.3.8.7
   H+ + FAD + Myristoyl-CoA ⇌ FADH2 + (2E)-Tetradecenoyl-CoA  (cytosol)
   Genes: NZ_DS480316_1_39

12. (S)-3-Hydroxytetradecanoyl-CoA hydro-lyase, EC 4.2.1.74
   (S)-3-Hydroxytetradecanoyl-CoA ⇌ H2O + (2E)-Tetradecenoyl-CoA  (cytosol)

13. 3-Methylbutanoyl-CoA:(acceptor) 2,3-oxidoreductase, EC 1.3.8.4
   H+ + FAD + Isovaleryl-CoA → FADH2 + Dimethylacryloyl-CoA  (cytosol)
   Genes: NZ_DS480316_1_39

14. (2S,3S)-3-Hydroxy-2-methylbutanoyl-CoA hydro-liase, EC 4.2.1.150
   2-methyl-3-hydroxy-butyryl-CoA ⇌ H2O + Tiglyl-CoA  (cytosol)

15. (S)-3-Hydroxyisobutyryl-CoA hydro-lyase, EC 4.2.1.150
   H2O + Methacrylyl-CoA ⇌ (S)-3-Hydroxyisobutyryl-CoA  (cytosol)

16. (S)-3-Hydroxyhexadecanoyl-CoA:NAD+ oxidoreductase, EC 1.1.1.35
   NAD + (S)-3-Hydroxyhexadecanoyl-CoA ⇌ H+ + NADH + 3-Oxopalmitoyl-CoA  (cytosol)
   Genes: NZ_DS480316_1_38

17. (S)-3-Hydroxydodecanoyl-CoA:NAD+ oxidoreductase, EC 1.1.1.35
   NAD + (S)-3-Hydroxydodecanoyl-CoA ⇌ H+ + NADH + 3-Oxododecanoyl-CoA  (cytosol)
   Genes: NZ_DS480316_1_38

18. (S)-Hydroxydecanoyl-CoA:NAD+ oxidoreductase, EC 1.1.1.35
   NAD + (S)-Hydroxydecanoyl-CoA ⇌ H+ + NADH + 3-Oxodecanoyl-CoA  (cytosol)
   Genes: NZ_DS480316_1_38

19. (S)-Hydroxydecanoyl-CoA hydro-lyase, EC 4.2.1.74
   (S)-Hydroxydecanoyl-CoA ⇌ H2O + (2E)-Decenoyl-CoA  (cytosol)

20. Decanoyl-CoA:(acceptor) 2,3-oxidoreductase, EC 1.3.8.7
   H+ + FAD + Decanoyl-CoA ⇌ FADH2 + (2E)-Decenoyl-CoA  (cytosol)
   Genes: NZ_DS480316_1_39

21. (S)-Hydroxyoctanoyl-CoA:NAD+ oxidoreductase, EC 1.1.1.35
   NAD + (S)-Hydroxyoctanoyl-CoA ⇌ H+ + NADH + 3-Oxooctanoyl-CoA  (cytosol)
   Genes: NZ_DS480316_1_38

22. (S)-Hydroxyhexanoyl-CoA:NAD+ oxidoreductase, EC 1.1.1.35
   NAD + (S)-Hydroxyhexanoyl-CoA ⇌ H+ + NADH + 3-Oxohexanoyl-CoA  (cytosol)
   Genes: NZ_DS480316_1_38

23. (S)-Hydroxyhexanoyl-CoA hydro-lyase, EC 4.2.1.74
   (S)-Hydroxyhexanoyl-CoA ⇌ H2O + (2E)-Hexenoyl-CoA  (cytosol)

24. Hexanoyl-CoA:(acceptor) 2,3-oxidoreductase, EC 1.3.8.1
   H+ + FAD + Hexanoyl-CoA ⇌ FADH2 + (2E)-Hexenoyl-CoA  (cytosol)
   Genes: NZ_DS480316_1_39

25. 3alpha,7alpha,24-trihydroxy-5beta-cholestanoyl-CoA:NAD+ oxidoreductase, EC 1.1.1.35
   NAD + 3alpha,7alpha,24-Trihydroxy-5beta-cholestanoyl-CoA ⇌ H+ + NADH + 3alpha,7alpha-Dihydroxy-5beta-24-oxocholestanoyl-CoA  (cytosol)
   Genes: NZ_DS480316_1_38

26. 3alpha,7alpha,12alpha,24-tetrahydroxy-5beta-cholestanoyl-CoA:NAD+ oxidoreductase, EC 1.1.1.35
   NAD + 3alpha,7alpha,12alpha,24-Tetrahydroxy-5beta-cholestanoyl-CoA ⇌ H+ + NADH + 3alpha,7alpha,12alpha-Trihydroxy-5beta-24-oxocholestanoyl-CoA  (cytosol)
   Genes: NZ_DS480316_1_38

27. 3alpha,7alpha,12alpha,24-tetrahydroxy-5beta-cholestanoyl-CoA:NAD+ oxidoreductase, EC 1.1.1.35
   NAD + (24R,25R)-3alpha,7alpha,12alpha,24-Tetrahydroxy-5beta-cholestan-26- oyl-CoA ⇌ H+ + NADH + 3alpha,7alpha,12alpha-Trihydroxy-5beta-24-oxocholestanoyl-CoA  (cytosol)
   Genes: NZ_DS480316_1_38

28. (3S)-3-Hydroxyacyl-CoA:NAD+ oxidoreductase, EC 1.1.1.35
   NAD + (Hydroxymethylphenyl)succinyl-CoA ⇌ H+ + NADH + Benzoylsuccinyl-CoA  (cytosol)
   Genes: NZ_DS480316_1_38

29. (S)-3-hydroxyacyl-CoA:NAD+ oxidoreductase, EC 1.1.1.35
   H+ + NADH + 3-Oxoadipyl-CoA → NAD + (3S)-3-Hydroxyadipyl-CoA  (cytosol)
   Genes: NZ_DS480316_1_38

30. (3S)-3-Hydroxyacyl-CoA:NAD+ oxidoreductase, EC 1.1.1.35
   NAD + (S)-3-Hydroxyacyl-CoA ⇌ H+ + NADH + 3-Oxoacyl-CoA  (cytosol)
   Genes: NZ_DS480316_1_38

31. (3S)-3-Hydroxyacyl-CoA hydro-lyase, EC 4.2.1.74
   (S)-3-Hydroxyacyl-CoA ⇌ H2O + trans-2-Enoyl-CoA  (cytosol)

32. Propanoyl-CoA:(acceptor) 2,3-oxidoreductase, EC 1.3.8.7
   2 H+ + Propionyl-CoA + Electron-transferring flavoprotein → Acrylyl-CoA + Reduced electron-transferring flavoprotein  (cytosol)
   Genes: NZ_DS480316_1_39

33. (S)-3-Hydroxytetradecanoyl-CoA:NAD+ oxidoreductase, EC 1.1.1.35
   H+ + NADH + 3-Oxotetradecanoyl-CoA → NAD + (S)-3-Hydroxytetradecanoyl-CoA  (cytosol)
   Genes: NZ_DS480316_1_38

34. rxn07679, EC 4.2.1.74
   3-Hydroxy-OPC8-CoA ⇌ H2O + trans-2-Enoyl-OPC8-CoA  (cytosol)

35. rxn07680, EC 1.1.1.35
   NAD + 3-Hydroxy-OPC8-CoA ⇌ H+ + NADH + 3-Oxo-OPC8-CoA  (cytosol)
   Genes: NZ_DS480316_1_38

36. rxn07683, EC 4.2.1.74
   3-Hydroxy-OPC6-CoA ⇌ H2O + trans-2-Enoyl-OPC6-CoA  (cytosol)

37. rxn07684, EC 1.1.1.35
   NAD + 3-Hydroxy-OPC6-CoA ⇌ H+ + NADH + 3-Oxo-OPC6-CoA  (cytosol)
   Genes: NZ_DS480316_1_38

38. rxn07687, EC 4.2.1.74
   3-Hydroxy-OPC4-CoA ⇌ H2O + trans-2-Enoyl-OPC4-CoA  (cytosol)

39. rxn07688, EC 1.1.1.35
   NAD + 3-Hydroxy-OPC4-CoA ⇌ H+ + NADH + 3-Oxo-OPC4-CoA  (cytosol)
   Genes: NZ_DS480316_1_38

40. 3-hydroxy-5-methylhex-4-enoyl-CoA:NAD+ oxidoreductase, EC 1.1.1.35
   NAD + 3-Hydroxy-5-methylhex-4-enoyl-CoA ⇌ H+ + NADH + 5-Methyl-3-oxo-4-hexenoyl-CoA  (cytosol)
   Genes: NZ_DS480316_1_38

41. acyl-CoA dehydrogenase (octadecanoyl-CoA), EC 1.3.8.7
   2 H+ + FAD + strcoa → FADH2 + (2E)-Octadecenoyl-CoA  (cytosol)
   Genes: NZ_DS480316_1_39

42. 3-hydroxyacyl-CoA dehydrogenase (3-oxooctadecanoyl-CoA), EC 1.1.1.35
   NAD + (S)-3-Hydroxyoctadecanoyl-CoA → H+ + NADH + 3-Oxostearoyl-CoA  (cytosol)
   Genes: NZ_DS480316_1_38

43. 3-Hydroxy-2-methylpropanoate:NAD+ oxidoreductase, EC 1.1.1.35
   NAD + (2R)-3-hydroxy-2-methylpropanoate ⇌ H+ + NADH + (2S)-2-methyl-3-oxopropanoate  (cytosol)
   Genes: NZ_DS480316_1_38

Subsystem: adipate degradation